Reactions with no subsystem in Bartonella tribocorum (strain CIP 105476 / IBS 506) (part 2 of 3)
Subsystem of Path2Models BMID000000140298, a genome-scale metabolic model of Bartonella tribocorum (strain CIP 105476 / IBS 506). It holds 435 reactions and 271 genes.

reaction | equation | compartment | EC | gene rule | PMID
MNXR61480_i | CO(2) + 2 reduced ferredoxin + succinyl-CoA <-> CoA + 2 oxidized ferredoxin + 2-oxoglutarate | intracellular | 1.2.7.3 | - | -
MNXR62712_i | H(+) + 2-oxoglutarate + an aminated amine donor <-> L-glutamate + a deaminated amine donor | intracellular | 2.6.1.- | - | -
MNXR37935_i | a 5,10-methylene-tetrahydrofolate + ATP + L-glutamate <-> a 5,10-methylene-tetrahydrofolate + ADP + phosphate | intracellular | 6.3.2.17 | MetaCyc_GJEK_33_MONOMER | -
MNXR37110_i | ATP + an N10-formyl-tetrahydrofolate + L-glutamate <-> ADP + an N10-formyl-tetrahydrofolate + phosphate | intracellular | 6.3.2.17 | MetaCyc_GJEK_33_MONOMER | -
MNXR22733_i | 5,10-methenyl-tetrahydropteroyl-[γ-Glu](n) + H2O <-> an N10-formyl-tetrahydrofolate | intracellular | 3.5.4.9 | MetaCyc_GJEK_539_MONOMER | -
MNXR22734_i | ADP + an N10-formyl-tetrahydrofolate + phosphate <-> a tetrahydrofolate-glutamate + ATP + formate | intracellular | 6.3.4.3 | MetaCyc_GJEK_129_MONOMER | -
MNXR7342_i: Formyl-L-methionyl peptide amidohydrolase | H2O + formyl-L-methionyl peptide <-> H(+) + formate + methionyl peptide | intracellular | 3.5.1.88 | MetaCyc_GJEK_70_MONOMER | -
MNXR2552_i: glycinamide ribonucleotide transformylase | H(+) + N(2)-formyl-N(1)-(5-phospho-D-ribosyl)glycinamide(2-) + ADP + phosphate <-> ATP + formate + N(1)-(5-phospho-D-ribosyl)glycinamide(1-) | intracellular | 2.1.2.- | MetaCyc_GJEK_1744_MONOMER | -
MNXR2834_i: GTP 7,8-8,9-dihydrolase | H2O + GTP <-> H(+) + formate + 7,8-dihydroneopterin 3'-triphosphate(4-) | intracellular | 3.5.4.16 | MetaCyc_GJEK_1171_MONOMER | -
MNXR57577_i | 3 H(+) + 5'-deoxyadenosine + formate + L-methionine zwitterion + 4-amino-2-methyl-5-phosphonatomethylpyrimidine(2-) + carbon monoxide <-> S-adenosyl-L-methionine + 5-amino-1-(5-phosphonato-D-ribosyl)imidazol-3-ium | intracellular | 4.1.99.17 | MetaCyc_GJEK_681_MONOMER | -
MNXR1632_i | H(+) + S-adenosyl-L-homocysteine + ubiquinol-8 <-> S-adenosyl-L-methionine + 3-demethylubiquinol-8 | intracellular | 2.1.1.64 | MetaCyc_GJEK_11_MONOMER or MetaCyc_GJEK_548_MONOMER | -
MNXR19361_i | H(+) + S-adenosyl-L-homocysteine + a protein L-β-isoaspartate α-methyl ester <-> S-adenosyl-L-methionine + a [protein]-L-β-isoaspartate | intracellular | 2.1.1.77 | MetaCyc_GJEK_750_MONOMER | -
MNXR23718_i | H(+) + ubiquinol-7 + S-adenosyl-L-homocysteine <-> S-adenosyl-L-methionine + 3-demethylubiquinol-7 | intracellular | 2.1.1.64 | - | -
MNXR35271_i | H(+) + S-adenosyl-L-homocysteine + ubiquinol-9 <-> S-adenosyl-L-methionine + 3-demethylubiquinol-9 | intracellular | 2.1.1.64 | - | -
MNXR13760_i | H(+) + S-adenosyl-L-homocysteine + ubiquinol-6 <-> S-adenosyl-L-methionine + 3-demethylubiquinol-6 | intracellular | 2.1.1.64 | MetaCyc_GJEK_11_MONOMER or MetaCyc_GJEK_548_MONOMER | -
MNXR19359_i: R02961 | H(+) + DNA-6-Methyl-Amino-Purines + S-adenosyl-L-homocysteine <-> DNA-Adenines + S-adenosyl-L-methionine | intracellular | 2.1.1.72 | MetaCyc_GJEK_322_MONOMER or MetaCyc_GJEK_599_MONOMER or MetaCyc_GJEK_1540_MONOMER or MetaCyc_GJEK_1692_MONOMER | -
MNXR49698_i | S-adenosyl-L-homocysteine + a methylated methyl acceptor <-> S-adenosyl-L-methionine + a demethylated methyl acceptor | intracellular | 2.1.1.- | - | -
MNXR59168_i: S-adenosyl-L-methionine:tRNA 5-methylaminomethyl-2-thiouridine methyltransferase | H(+) + S-adenosyl-L-homocysteine + tRNA containing 5-methylaminomethyl-2-thiouridylate <-> S-adenosyl-L-methionine + a tRNA containing 5-aminomethyl-2-thiouridine | intracellular | 2.1.1.61 | MetaCyc_GJEK_1478_MONOMER | -
MNXR24845_i | S-adenosyl-L-homocysteine + N7-methylguanine46 in tRNA <-> guanine46 in tRNA + S-adenosyl-L-methionine | intracellular | 2.1.1.33 | MetaCyc_GJEK_216_MONOMER | -
MNXR24120_i | 2 H(+) + an epoxyqueuosine34 in tRNA + adenine + L-methionine zwitterion <-> a 7-aminomethyl-7-deazaguanosine34 in tRNA + S-adenosyl-L-methionine | intracellular | 2.4.99.17 | - | -
MNXR63854_i | 7-ammoniomethyl-7-deazaguanine + a guanine34 in tRNA <-> a 7-aminomethyl-7-deazaguanosine34 in tRNA + guanine | intracellular | 2.4.2.29 | MetaCyc_GJEK_1297_MONOMER | -
MNXR62085_i | H(+) + queuine + a guanine34 in tRNA <-> guanine + queuosine at position 34 of a tRNA | intracellular | 2.4.2.29 | MetaCyc_GJEK_1297_MONOMER | -
MNXR49556_i | an epoxyqueuosine34 in tRNA <-> queuosine at position 34 of a tRNA | intracellular | - | - | -
MNXR49860_i | H(+) + S-adenosyl-L-homocysteine + 5'-deoxyadenosine + L-methionine zwitterion + an unsulfurated sulfur acceptor + 2-methylthio-N-6-isopentyl adenosine-37 tRNA <-> 2 S-adenosyl-L-methionine + N-6-isopentyl adenosine-37 tRNA + S-sulfanyl-[acceptor] | intracellular | 2.8.1.- | MetaCyc_GJEK_223_MONOMER | -
MNXR49618_i | an L-cysteine desulfurase + S-sulfanyl-[acceptor] <-> an [L-cysteine desulfurase]-S-sulfanyl-L-cysteine + a sulfur acceptor | intracellular | - | MetaCyc_GJEK_1055_MONOMER or MetaCyc_GJEK_1059_MONOMER | -
MNXR22265_i | AMP + an L-cysteine desulfurase + a thiocarboxy-adenylated-[ThiS-Protein] <-> an [L-cysteine desulfurase]-S-sulfanyl-L-cysteine + a carboxy-adenylated-[ThiS sulfur-carrier protein] | intracellular | - | - | -
MNXR24160_i | L-cysteine zwitterion + an L-cysteine desulfurase <-> L-alanine zwitterion + an [L-cysteine desulfurase]-S-sulfanyl-L-cysteine | intracellular | 2.8.1.7 | MetaCyc_GJEK_1055_MONOMER or MetaCyc_GJEK_1059_MONOMER | -
MNXR62633_i | H(+) + L-cysteine zwitterion + a sulfur acceptor <-> L-alanine zwitterion + S-sulfanyl-[acceptor] | intracellular | 2.8.1.7 | MetaCyc_GJEK_1055_MONOMER or MetaCyc_GJEK_1059_MONOMER | -
MNXR49832_i | L-cysteine zwitterion + a [ThiI sulfur-carrier protein]-L-cysteine <-> a [ThiI sulfur-carrier protein]-S-sulfanylcysteine + L-alanine zwitterion | intracellular | 2.8.1.7 | MetaCyc_GJEK_1055_MONOMER or MetaCyc_GJEK_1059_MONOMER | -
MNXR24016_i | a ThiI sulfur-carrier protein + AMP + a thiocarboxy-adenylated-[ThiS-Protein] <-> a [ThiI sulfur-carrier protein]-S-sulfanylcysteine + a carboxy-adenylated-[ThiS sulfur-carrier protein] | intracellular | - | - | -
MNXR24017_i | diphosphate(3-) + a carboxy-adenylated-[ThiS sulfur-carrier protein] <-> a ThiS sulfur-carrier protein + ATP | intracellular | 2.7.7.73 | - | -
MNXR24802_i | 2-iminoacetate + 1-deoxy-D-xylulose 5-phosphate(2-) + a thiocarboxy-adenylated-[ThiS-Protein] <-> a ThiS sulfur-carrier protein + 2 H2O + (R,Z)- 2-(2-carboxy-4-methylthiazol-5(2H)-ylidene)ethyl phosphate | intracellular | 2.8.1.10 | MetaCyc_GJEK_678_MONOMER | -
MNXR62641_i | 2 H(+) + 2-Methyl-4-amino-5-hydroxymethylpyrimidine diphosphate + (R,Z)- 2-(2-carboxy-4-methylthiazol-5(2H)-ylidene)ethyl phosphate <-> diphosphate(3-) + CO(2) + thiamine(1+) monophosphate(2-) | intracellular | 2.5.1.3 | MetaCyc_GJEK_677_MONOMER or MetaCyc_GJEK_1901_MONOMER | -
MNXR731_i: R03758 | 2 H(+) + L-2-amino-3-oxobutanoate <-> ammonioacetone + CO(2) | intracellular | 1.1.1.103 | - | -
MNXR64033_i | a cis-delta7-C26:1-[acp] + a malonyl-[acp] <-> a cis-delta9-3-oxo-C28:1-[acp] + CO(2) + holo-[acyl-carrier protein] | intracellular | 2.3.1.41 | MetaCyc_GJEK_124_MONOMER or MetaCyc_GJEK_727_MONOMER or MetaCyc_GJEK_1177_MONOMER or MetaCyc_GJEK_1196_MONOMER | -
MNXR37413_i | a 3-oxo-pimelyl-[acp] methyl ester + CO(2) + holo-[acyl-carrier protein] <-> a glutaryl-[acp] methyl ester + a malonyl-[acp] | intracellular | 2.3.1.41 | MetaCyc_GJEK_124_MONOMER or MetaCyc_GJEK_727_MONOMER or MetaCyc_GJEK_1177_MONOMER or MetaCyc_GJEK_1196_MONOMER | -
MNXR64084_i | a cis-delta15-C34:1-[acp] + a malonyl-[acp] <-> a cis-delta17-3-oxo-C36:1-[acp] + CO(2) + holo-[acyl-carrier protein] | intracellular | 2.3.1.41 | MetaCyc_GJEK_124_MONOMER or MetaCyc_GJEK_727_MONOMER or MetaCyc_GJEK_1177_MONOMER or MetaCyc_GJEK_1196_MONOMER | -
MNXR64009_i | a cis-delta17-C36:1-[acp] + a malonyl-[acp] <-> a cis-delta19-3-oxo-C38:1-[acp] + CO(2) + holo-[acyl-carrier protein] | intracellular | 2.3.1.41 | MetaCyc_GJEK_124_MONOMER or MetaCyc_GJEK_727_MONOMER or MetaCyc_GJEK_1177_MONOMER or MetaCyc_GJEK_1196_MONOMER | -
MNXR64020_i | a cis-delta11-3-oxo-C30:1-[acp] + CO(2) + holo-[acyl-carrier protein] <-> a cis-delta9-C28:1-[acp] + a malonyl-[acp] | intracellular | 2.3.1.41 | MetaCyc_GJEK_124_MONOMER or MetaCyc_GJEK_727_MONOMER or MetaCyc_GJEK_1177_MONOMER or MetaCyc_GJEK_1196_MONOMER | -
MNXR64045_i | a cis-delta5-C24:1-[acp] + a malonyl-[acp] <-> a cis-delta7-3-oxo-C26:1-[acp] + CO(2) + holo-[acyl-carrier protein] | intracellular | 2.3.1.41 | MetaCyc_GJEK_124_MONOMER or MetaCyc_GJEK_727_MONOMER or MetaCyc_GJEK_1177_MONOMER or MetaCyc_GJEK_1196_MONOMER | -
MNXR64034_i | a cis-delta11-C30:1-[acp] + a malonyl-[acp] <-> a cis-delta13-3-oxo-C32:1-[acp] + CO(2) + holo-[acyl-carrier protein] | intracellular | 2.3.1.41 | MetaCyc_GJEK_124_MONOMER or MetaCyc_GJEK_727_MONOMER or MetaCyc_GJEK_1177_MONOMER or MetaCyc_GJEK_1196_MONOMER | -
MNXR64047_i | a cis-delta13-C32:1-[acp] + a malonyl-[acp] <-> a cis-delta15-3-oxo-C34:1-[acp] + CO(2) + holo-[acyl-carrier protein] | intracellular | 2.3.1.41 | MetaCyc_GJEK_124_MONOMER or MetaCyc_GJEK_727_MONOMER or MetaCyc_GJEK_1177_MONOMER or MetaCyc_GJEK_1196_MONOMER | -
MNXR64038_i | a cis-docos-3-enoyl-[acp] + a malonyl-[acp] <-> a cis-delta5-3-oxo-C24:1-[acp] + CO(2) + holo-[acyl-carrier protein] | intracellular | 2.3.1.41 | MetaCyc_GJEK_124_MONOMER or MetaCyc_GJEK_727_MONOMER or MetaCyc_GJEK_1177_MONOMER or MetaCyc_GJEK_1196_MONOMER | -
MNXR61508_i | CO(2) + a 3-oxoacyl-[acp] + holo-[acyl-carrier protein] <-> a malonyl-[acp] + acyl-[acyl-carrier protein] | intracellular | 2.3.1.41 | MetaCyc_GJEK_124_MONOMER or MetaCyc_GJEK_727_MONOMER or MetaCyc_GJEK_1177_MONOMER or MetaCyc_GJEK_1196_MONOMER | -
MNXR47463_i | CO(2) + an acetoacetyl-[acp] + holo-[acyl-carrier protein] <-> acetyl-[acyl-carrier protein] + a malonyl-[acp] | intracellular | 2.3.1.41 | MetaCyc_GJEK_1195_MONOMER | -
MNXR37790_i | a 3-oxo-petroslinoyl-[acp] + CO(2) + holo-[acyl-carrier protein] <-> a Δ4-hexadecenoyl-[acp] + a malonyl-[acp] | intracellular | - | - | -
MNXR62388_i | a 3-oxo-glutaryl-[acp] methyl ester + CoA + CO(2) <-> a malonyl-[acp] + malonyl-CoA methyl ester | intracellular | 2.3.1.180 | - | -
MNXR19386_i | CoA + CO(2) + an acetoacetyl-[acp] <-> acetyl-CoA(4-) + a malonyl-[acp] | intracellular | 2.3.1.180 | MetaCyc_GJEK_1195_MONOMER | -
MNXR37931_i | a cis-Δ3-decenoyl-[acp] + a malonyl-[acp] <-> a 3-oxo-cis-Δ5-dodecenoyl-[acp] + CO(2) + holo-[acyl-carrier protein] | intracellular | - | MetaCyc_GJEK_1195_MONOMER | -
MNXR61131_i: acyl-ACP:1-acyl-sn-glycerol-3-phosphate 2-O-acyltransferase | a 1,2-diacylglycerol-3-phosphate + holo-[acyl-carrier protein] <-> 1-acyl-sn-glycerol 3-phosphate + acyl-[acyl-carrier protein] | intracellular | 2.3.1.51 | - | -
MNXR61130_i: acyl-ACP:sn-glycerol-3-phosphate 1-O-acyltransferase | sn-glycerol 3-phosphate(2-) + acyl-[acyl-carrier protein] <-> 1-acyl-sn-glycerol 3-phosphate + holo-[acyl-carrier protein] | intracellular | 2.3.1.15 | MetaCyc_GJEK_1178_MONOMER | -
MNXR62017_i | H(+) + holo-[acyl-carrier protein] + malonyl-CoA <-> CoA + a malonyl-[acp] | intracellular | 2.3.1.39 | MetaCyc_GJEK_724_MONOMER | -
MNXR56671_i: acyl-[acyl-carrier-protein]:NAD+ oxidoreductase | H(+) + NADH(2-) + a trans-2-enoyl-[acyl-carrier protein] <-> NAD(+) + acyl-[acyl-carrier protein] | intracellular | 1.3.1.9 | MetaCyc_GJEK_123_MONOMER or MetaCyc_GJEK_576_MONOMER | -
MNXR24110_i | H(+) + NADH(2-) + a [pyruvate dehydrogenase E2 protein] N6-lipoyl-L-lysine <-> a [pyruvate dehydrogenase E2 protein] N6-dihydrolipoyl-L-lysine + NAD(+) | intracellular | 1.8.1.4 | MetaCyc_GJEK_768_MONOMER or MetaCyc_GJEK_2128_MONOMER | -
MNXR24111_i | CoA + a [pyruvate dehydrogenase E2 protein] N6-S-acetyldihydrolipoyl-L-lysine <-> a [pyruvate dehydrogenase E2 protein] N6-dihydrolipoyl-L-lysine + acetyl-CoA(4-) | intracellular | 2.3.1.12 | MetaCyc_GJEK_767_MONOMER | -
MNXR63000_i | H(+) + CoA + H2O + N-acetylglutaminylglutamine <-> acetyl-CoA(4-) + 2 L-glutamine zwitterion | intracellular | - | - | -
MNXR61995_i | CoA + 3-oxo-fatty acyl-CoA(4-) <-> acetyl-CoA(4-) + a 2,3,4-saturated fatty acyl CoA | intracellular | 2.3.1.16 | - | -
MNXR61858_i | diphosphate(3-) + AMP + a 2,3,4-saturated fatty acyl CoA <-> CoA + ATP + a 2,3,4-saturated fatty acid | intracellular | 6.2.1.3 | - | -
MNXR64144_i | H2O + fatty aldehyde + NAD(+) <-> 2 H(+) + NADH(2-) + a 2,3,4-saturated fatty acid | intracellular | 1.2.1.- | - | -
MNXR22917_i | H(+) + NADH(2-) + a [2-oxoglutarate dehydrogenase E2 protein] N6-lipoyl-L-lysine <-> a [2-oxoglutarate dehydrogenase E2 protein] N6-dihydrolipoyl-L-lysine + NAD(+) | intracellular | 1.8.1.4 | MetaCyc_GJEK_768_MONOMER or MetaCyc_GJEK_2128_MONOMER | -
MNXR22890_i | H(+) + NADH(2-) + isobutyraldehyde <-> isobutanol + NAD(+) | intracellular | 1.1.1.1 | MetaCyc_GJEK_1197_MONOMER | -
MNXR61473_i | H(+) + NADH(2-) + a [lipoyl-carrier protein] N6-lipoyl-L-lysine <-> a [lipoyl-carrier protein] N6-dihydrolipoyl-L-lysine + NAD(+) | intracellular | 1.8.1.4 | MetaCyc_GJEK_768_MONOMER or MetaCyc_GJEK_2128_MONOMER | -
MNXR22689_i | H(+) + NADH(2-) + 3-indoleglycolaldehyde <-> NAD(+) + indole-3-glycol | intracellular | 1.1.1.1 | MetaCyc_GJEK_1197_MONOMER | -
MNXR21032_i | H(+) + NADH(2-) + (5-hydroxyindol-3-yl)acetaldehyde <-> NAD(+) + 5-hydroxytryptophol | intracellular | 1.1.1.1 | MetaCyc_GJEK_1197_MONOMER | -
MNXR16261_i: 3-Methylbutanol:NAD(P) oxidoreductase | H(+) + NADH(2-) + 3-methylbutanal <-> isoamylol + NAD(+) | intracellular | 1.1.1.1, 1.1.1.265 | MetaCyc_GJEK_1197_MONOMER | -
MNXR23954_i | H(+) + NADH(2-) + a trans hexadecenoyl-[acp] <-> a palmitoyl-[acp] + NAD(+) | intracellular | 1.3.1.9 | MetaCyc_GJEK_123_MONOMER or MetaCyc_GJEK_576_MONOMER | -
RXN66-478 | phytol + NAD(+) <-> phytenal: C20H38O + NADH(2-) + H(+) | intracellular | - | MetaCyc_GJEK_1197_MONOMER | -
MNXR21100_i | H(+) + NADH(2-) + 3-methoxy-4-hydroxyphenylglycolaldehyde <-> 3-methoxy-4-hydroxyphenylglycol + NAD(+) | intracellular | 1.1.1.1 | MetaCyc_GJEK_1197_MONOMER | -
MNXR23934_i | H(+) + NADH(2-) + a trans-octadec-2-enoyl-[acp] <-> a stearoyl-[acp] + NAD(+) | intracellular | 1.3.1.9 | - | -
MNXR8926_i: Secondary_alcohol:NAD+ oxidoreductase | H(+) + NADH(2-) + ketone <-> a secondary alcohol + NAD(+) | intracellular | 1.1.1.1, 1.1.1.- | MetaCyc_GJEK_1197_MONOMER | -
MNXR23949_i | H(+) + NADH(2-) + a trans hex-2-enoyl-[acp] <-> a hexanoyl-[acp] + NAD(+) | intracellular | 1.3.1.9 | - | -
MNXR63793_i | H(+) + a hexanoyl-[acp] + malonyl-CoA <-> CoA + CO(2) + a 3-oxo-octanoyl-[acp] | intracellular | 2.3.1.41 | MetaCyc_GJEK_124_MONOMER or MetaCyc_GJEK_727_MONOMER or MetaCyc_GJEK_1177_MONOMER or MetaCyc_GJEK_1196_MONOMER | -
MNXR24112_i | H(+) + pyruvate + a [pyruvate dehydrogenase E2 protein] N6-lipoyl-L-lysine <-> CO(2) + a [pyruvate dehydrogenase E2 protein] N6-S-acetyldihydrolipoyl-L-lysine | intracellular | 1.2.4.1 | MetaCyc_GJEK_765_MONOMER or MetaCyc_GJEK_766_MONOMER | -
MNXR62612_i | Thiamine diphosphate + a [pyruvate dehydrogenase E2 protein] N6-S-acetyldihydrolipoyl-L-lysine <-> a [pyruvate dehydrogenase E2 protein] N6-lipoyl-L-lysine + 2-Hydroxyethyl-ThPP | intracellular | - | MetaCyc_GJEK_765_MONOMER or MetaCyc_GJEK_766_MONOMER | -
MNXR56370_i: 2-Acetolactate pyruvate-lyase (carboxylating) | pyruvate + 2-Hydroxyethyl-ThPP <-> H(+) + 2-acetyllactate + Thiamine diphosphate | intracellular | 2.2.1.6 | Btr_1560 | -
MNXR57101_i | H(+) + AMP + Thiamine diphosphate <-> ATP + thiamine(1+) | intracellular | 2.7.6.2 | MetaCyc_GJEK_1934_MONOMER | -
MNXR5047_i | H2O + thiamine(1+) monophosphate(2-) <-> thiamine(1+) + phosphate | intracellular | 3.1.3.2 | - | -
MNXR62640_i | 2 H(+) + 2-Methyl-4-amino-5-hydroxymethylpyrimidine diphosphate + 2-(2-carboxy-4-methylthiazol-5-yl)ethyl phosphate <-> diphosphate(3-) + CO(2) + thiamine(1+) monophosphate(2-) | intracellular | 2.5.1.3 | MetaCyc_GJEK_677_MONOMER or MetaCyc_GJEK_1901_MONOMER | -
MNXR3956_i: 3-methyl-2-oxobutanoate:NAD+ oxidoreductase (CoA-mehtylpropanoylating) | CoA + 3-methyl-2-oxobutanoate + NAD(+) <-> NADH(2-) + CO(2) + isobutyryl-CoA | intracellular | 1.2.1.25 | MetaCyc_GJEK_766_MONOMER | -
MNXR16307_i: 4-(phosphonooxy)threonine:NAD oxidoreductase | NADH(2-) + 3-ammonio-2-oxopropyl phosphate(1-) + CO(2) <-> 4-(phosphonooxy)-L-threonine + NAD(+) | intracellular | 1.1.1.262 | MetaCyc_GJEK_731_MONOMER | -
MNXR23952_i | H(+) + NADH(2-) + a trans dodec-2-enoyl-[acp] <-> a dodecanoyl-[acp] + NAD(+) | intracellular | 1.3.1.9 | - | -
MNXR22914_i | H(+) + NADH(2-) + 3-methylthiopropanal <-> 3-methylthiopropanol + NAD(+) | intracellular | 1.1.1.1 | MetaCyc_GJEK_1197_MONOMER | -
RXN-13872 | NAD(+) <-> cyclic ADP-ribose: C15H20N5O13P2 + nicotinamide | intracellular | - | - | -
RXN-13873 | cyclic ADP-ribose: C15H20N5O13P2 + H2O <-> ADP-D-ribose + H(+) | intracellular | - | - | -
MNXR64148_i | H2O + fatty aldehyde + NAD(+) <-> 2 H(+) + NADH(2-) + a straight chain 2,3,4-saturated fatty acid | intracellular | 1.2.1.- | MetaCyc_GJEK_515_MONOMER | -
MNXR61444_i | H(+) + NADH(2-) + 3-oxo-fatty acyl-CoA(4-) <-> a (3S)-3-hydroxyacyl-CoA + NAD(+) | intracellular | 1.1.1.211, 1.1.1.35 | - | -
MNXR20609_i | a (3R)-3-hydroxyacyl-CoA <-> a (3S)-3-hydroxyacyl-CoA | intracellular | 5.1.2.3 | - | -
MNXR20333_i | H2O + a trans-2-enoyl-CoA <-> a (3S)-3-hydroxyacyl-CoA | intracellular | 4.2.1.17, 4.2.1.74 | MetaCyc_GJEK_1045_MONOMER | -
MNXR20704_i | H2O + octanal + NAD(+) <-> 2 H(+) + NADH(2-) + octanoate | intracellular | 1.2.1.3 | MetaCyc_GJEK_515_MONOMER | -
MNXR63220_i | H2O + fatty aldehyde + NAD(+) <-> H(+) + NADH(2-) + fatty acid anion | intracellular | 1.2.1.3 | MetaCyc_GJEK_515_MONOMER | -
RXN66-479 | phytenal: C20H38O + NAD(+) + H2O <-> phytenate: C20H37O2 + NADH(2-) + 2 H(+) | intracellular | - | MetaCyc_GJEK_515_MONOMER | -
MNXR62414_i | 2 H(+) + NADH(2-) + (2-trans-6-trans)-farnesoate <-> (2E,6E)-farnesal + H2O + NAD(+) | intracellular | 1.2.1.3 | - | -
MNXR24001_i | H2O + NAD(+) + 3-dimethylsulfoniopropionaldehyde <-> 2 H(+) + NADH(2-) + S,S-dimethyl-beta-propiothetin | intracellular | 1.2.1.3 | MetaCyc_GJEK_515_MONOMER | -
MNXR62045_i | 5 H(+) + NADH(2-) + L-glutamine residue <-> 4 H(+) + an ubiquinol + NAD(+) | intracellular | 1.6.5.3 | MetaCyc_GJEK_786_MONOMER or MetaCyc_GJEK_1076_MONOMER or MetaCyc_GJEK_1077_MONOMER or MetaCyc_GJEK_1078_MONOMER or MetaCyc_GJEK_1079_MONOMER or MetaCyc_GJEK_1080_MONOMER or MetaCyc_GJEK_1081_MONOMER or MetaCyc_GJEK_1082_MONOMER or MetaCyc_GJEK_1083_MONOMER or MetaCyc_GJEK_1084_MONOMER or MetaCyc_GJEK_1085_MONOMER or MetaCyc_GJEK_1086_MONOMER or MetaCyc_GJEK_1087_MONOMER or MetaCyc_GJEK_1088_MONOMER or MetaCyc_GJEK_1089_MONOMER | -
MNXR63906_i | 4 H(+) + 2 H2O + 2 L-glutamine residue <-> 4 H(+) + 2 an ubiquinol + dioxygen | intracellular | 1.10.3.- | - | -
MNXR63948_i | (S)-dihydroorotate + L-glutamine residue <-> an ubiquinol + orotate | intracellular | 1.3.5.2, 1.3.99.11 | MetaCyc_GJEK_519_MONOMER | -
MNXR63907_i | 8 H(+) + 2 H2O + 2 L-glutamine residue <-> 8 H(+) + 2 an ubiquinol + dioxygen | intracellular | 1.10.3.10 | MetaCyc_GJEK_116_MONOMER or MetaCyc_GJEK_117_MONOMER or MetaCyc_GJEK_118_MONOMER or MetaCyc_GJEK_119_MONOMER | -
MNXR63900_i | L-glutamine residue + sn-glycerol 3-phosphate(2-) <-> an ubiquinol + glycerone phosphate | intracellular | 1.1.5.3 | MetaCyc_GJEK_999_MONOMER | -
MNXR55516_i | Ubiquinone-8 + sn-glycerol 3-phosphate(2-) <-> ubiquinol-8 + glycerone phosphate | intracellular | 1.1.5.3, 1.1.99.5 | MetaCyc_GJEK_999_MONOMER | -
MNXR49865_i | glycerone phosphate + an electron-transfer-related quinol <-> an electron-transfer-related quinone + sn-glycerol 3-phosphate(2-) | intracellular | 1.1.5.3 | MetaCyc_GJEK_999_MONOMER | -
MNXR59196_i: Glycerophosphodiester glycerophosphohydrolase | H2O + glycerol 1-phosphodiester <-> H(+) + sn-glycerol 3-phosphate(2-) + a primary alcohol | intracellular | 3.1.4.46 | - | -
MNXR61450_i | [protein]-disulfide + H2O + a primary alcohol <-> alkyl hydroperoxide + 2 peptidyl-cysteine | intracellular | 1.11.1.15 | MetaCyc_GJEK_1062_MONOMER | -
MNXR63926_i | thioredoxin + alkyl hydroperoxide <-> thioredoxin disulfide + H2O + a primary alcohol | intracellular | 1.11.1.15 | MetaCyc_GJEK_1062_MONOMER | -
MNXR7457_i: 2'-Deoxyribonucleoside diphosphate:oxidized-thioredoxin 2'-oxidoreductase | thioredoxin + ribonucleoside diphosphate <-> thioredoxin disulfide + H2O + 2'-deoxyribonucleoside diphosphate | intracellular | 1.17.4.1 | MetaCyc_GJEK_189_MONOMER or MetaCyc_GJEK_190_MONOMER | -
MNXR63856_i | sn-glycerol 1-phosphate(2-) + a diacylglycerol prolipoprotein <-> a prolipoprotein + sn-glycerol 3-phosphate(2-) | intracellular | - | MetaCyc_GJEK_653_MONOMER | -
RXN-13805 | hexadecanedioyl-CoA: C37H60N7O19P3S + sn-glycerol 3-phosphate(2-) <-> CoA + 1-C16:0-DCA-2-LPA: C19H35O9P | intracellular | - | MetaCyc_GJEK_1178_MONOMER | -
MNXR61914_i | 2 H2O + 4 ferricytochrome c <-> 4 a reduced c-type cytochrome + dioxygen | intracellular | 1.9.3.1 | - | -
MNXR61976_i | H2O + 2 ferricytochrome c + hydroxylamine <-> 5 H(+) + nitrite + 2 a reduced c-type cytochrome | intracellular | 1.7.2.- | - | -
MNXR63084_i | a reduced c-type cytochrome + an oxidized cytochrome c554 <-> a reduced cytochrome c554 + ferricytochrome c | intracellular | - | - | -
MNXR61999_i | (S)-lactate + 2 ferricytochrome c <-> 2 a reduced c-type cytochrome + pyruvate | intracellular | 1.1.2.3 | MetaCyc_GJEK_263_MONOMER | -
MNXR22557_i | pyruvate + hydroxylamine <-> H2O + pyruvate oxime | intracellular | - | - | -
MNXR63548_i | H(+) + H2O + (3,4-dihydroxyphenyl)acetate + FAD <-> H(+) + FADH2 + dioxygen + 4-hydroxyphenylacetate | intracellular | 1.14.14.9 | MetaCyc_GJEK_1216_MONOMER | -
MNXR22215_i | 2 Fe(2+) + 2 dioxygen <-> 2 Fe(3+) + 2 superoxide | intracellular | - | - | -
MNXR62621_i | H(+) + Fe(2+) + hydrogen peroxide <-> Fe(3+) + H2O + hydroxyl | intracellular | - | - | -
MNXR62372_i | H(+) + 8-oxo-dGTP <-> dGTP(3-) + hydroxyl | intracellular | - | - | -
MNXR62371_i | H(+) + 8-oxo-GTP <-> GTP + hydroxyl | intracellular | - | - | -
MNXR24366_i | H2O + dGTP(3-) + an oxidized flavodoxin <-> a reduced flavodoxin + GTP | intracellular | - | - | -
MNXR24363_i | H2O + dCTP(3-) + an oxidized flavodoxin <-> a reduced flavodoxin + CTP(3-) | intracellular | - | - | -
MNXR24364_i | H2O + an oxidized flavodoxin + dUTP(3-) <-> UTP (3-) + a reduced flavodoxin | intracellular | - | - | -
MNXR24365_i | H2O + dATP + an oxidized flavodoxin <-> ATP + a reduced flavodoxin | intracellular | - | - | -
MNXR63932_i | H(+) + a 1,2-diacylglycerol-3-phosphate + CTP(3-) <-> diphosphate(3-) + a CDP-2,3,4-saturated-diacylglycerol | intracellular | 2.7.7.41 | MetaCyc_GJEK_822_MONOMER or MetaCyc_GJEK_816_MONOMER | -
MNXR62071_i | ATP + messenger RNA <-> diphosphate(3-) + messenger RNA | intracellular | 2.7.7.19 | MetaCyc_GJEK_639_MONOMER | -
MNXR20434_i | ATP + a glutamine synthase <-> diphosphate(3-) + adenylyl-glutamine synthase | intracellular | 2.7.7.42 | MetaCyc_GJEK_631_MONOMER | -
MNXR63196_i | 2 H(+) + diphosphate(3-) + AMP + a [tRNAIle2]-2-lysidine34 <-> a [tRNAIle2]-cytidine34 + ATP + L-lysinium(1+) | intracellular | 6.3.4.19 | MetaCyc_GJEK_1883_MONOMER | -
MNXR63935_i | Dimethylallyl diphosphate + polynucleotide <-> diphosphate(3-) + a tRNA containing N6-dimethylallyladenosine | intracellular | 2.5.1.75 | MetaCyc_GJEK_1412_MONOMER | -
MNXR62927_i | 2 trans,trans,cis-Geranylgeranyl diphosphate <-> 2 diphosphate(3-) + 15-cis-phytoene | intracellular | 2.5.1.32 | MetaCyc_GJEK_754_MONOMER | -
MNXR63715_i | 4-hydroxybenzoate + all-trans-Heptaprenyl diphosphate <-> diphosphate(3-) + 3-heptaprenyl-4-hydroxybenzoate | intracellular | 2.5.1.39 | MetaCyc_GJEK_573_MONOMER | -
MNXR56197_i | H(+) + diphosphate(3-) + 3-decaprenyl-4-hydroxybenzoate <-> 4-hydroxybenzoate + all-trans-decaprenyl diphosphate | intracellular | 2.5.1.39 | MetaCyc_GJEK_573_MONOMER | -
MNXR21421_i | 4-hydroxybenzoate + a polyisoprenyl diphosphate <-> diphosphate(3-) + a 4-hydroxy-3-polyprenylbenzoate | intracellular | 2.5.1.39 | MetaCyc_GJEK_573_MONOMER | -
MNXR20176_i | a biotinylated [BCCP monomer] + diphosphate(3-) + AMP <-> a [biotin-carboxyl-carrier protein monomer] + ATP + biotin | intracellular | 6.3.4.15 | MetaCyc_GJEK_1075_MONOMER | -
MNXR4373_i: diphosphate phosphohydrolase | H(+) + 2 phosphate <-> diphosphate(3-) + H2O | intracellular | 3.6.1.1 | MetaCyc_GJEK_165_MONOMER | -
MNXR59141_i: Deoxynucleoside triphosphate:DNA deoxynucleotidyltransferase | 2'-deoxyribonucleoside triphosphate + DNA <-> diphosphate(3-) + DNA | intracellular | 2.7.7.31, 2.7.7.49, 2.7.7.7 | MetaCyc_GJEK_1234_MONOMER or MetaCyc_GJEK_2057_MONOMER or MetaCyc_GJEK_5_MONOMER or MetaCyc_GJEK_6_MONOMER or MetaCyc_GJEK_113_MONOMER or MetaCyc_GJEK_229_MONOMER or MetaCyc_GJEK_675_MONOMER or MetaCyc_GJEK_736_MONOMER or MetaCyc_GJEK_1039_MONOMER | -
MNXR61655_i | H2O + a RNA-DNA hybrid <-> DNA + a nucleoside monophosphate | intracellular | 3.1.26.4 | MetaCyc_GJEK_568_MONOMER or MetaCyc_GJEK_588_MONOMER | -
MNXR36846_i | DNA <-> DNA + a nucleoside monophosphate | intracellular | 3.1.11.2 | MetaCyc_GJEK_1378_MONOMER or MetaCyc_GJEK_1973_MONOMER | -
MNXR38001_i | a tRNA precursor with a 5' extension and a short 3' extension <-> a tRNA precursor with a 5' extension + a nucleoside monophosphate | intracellular | 3.1.13.5 | MetaCyc_GJEK_1229_MONOMER | -
MNXR37999_i | ribonucleoside diphosphate + a tRNA precursor with a 5' extension <-> a tRNA precursor with a 5' extension and a short 3' extension + phosphate | intracellular | 2.7.7.56 | - | -
MNXR37998_i | a tRNA precursor with a 5' extension and a long 3' trailer <-> a tRNA precursor with a 5' extension and a short 3' extension + a nucleoside monophosphate | intracellular | 3.1.13.1 | MetaCyc_GJEK_207_MONOMER | -
MNXR19665_i | a tRNA precursor with a 5' extension and a short 3' extension <-> a single-stranded RNA + a tRNA precursor with a short 3' extension | intracellular | 3.1.26.5 | MetaCyc_GJEK_1667_MONOMER | -
MNXR24308_i | a tRNA precursor with a 5' extension <-> a single-stranded RNA + an uncharged tRNA | intracellular | 3.1.26.5 | MetaCyc_GJEK_1667_MONOMER | -
MNXR19661_i | RNase E degradation substrate mRNA <-> a single-stranded RNA | intracellular | 3.1.26.12 | MetaCyc_GJEK_1066_MONOMER | -
MNXR24321_i | RNase E mRNA processing substrate <-> RNase E processing product mRNA + a single-stranded RNA | intracellular | 3.1.26.12 | MetaCyc_GJEK_1066_MONOMER | -
MNXR24322_i | 5S rRNA + 2 a single-stranded RNA <-> 9S rRNA | intracellular | 3.1.26.12 | MetaCyc_GJEK_1066_MONOMER | -
MNXR24323_i | RNase G degradation substrate mRNA <-> 2 a single-stranded RNA | intracellular | 3.1.26.12 | MetaCyc_GJEK_1066_MONOMER | -
MNXR19663_i | RNase III mRNA processing substrate <-> RNase III processing product mRNA + 2 a single-stranded RNA | intracellular | 3.1.26.3 | MetaCyc_GJEK_699_MONOMER | -
MNXR38002_i | a tRNA precursor with a short 3' extension <-> an uncharged tRNA + a nucleoside monophosphate | intracellular | 3.1.13.5 | MetaCyc_GJEK_1229_MONOMER | -
MNXR38000_i | ribonucleoside diphosphate + an uncharged tRNA <-> a tRNA precursor with a short 3' extension + phosphate | intracellular | 2.7.7.56 | - | -